Reduced_model_CF_ZeLa_P4_Bio146 (LewisLabUCSD/iCHO3K): PORPHYRIN METABOLISM
Organism: an organism or community that the file does not name
12 reactions and 13 genes.

reaction | equation | compartment | EC | gene rule | PMID
5-Aminolevulinate mitochondrial transport | 5-amino-4-oxopentanoate [cytosol] <-> 5-amino-4-oxopentanoate [mitochondrion] | several | - | Slc25a38 | -
Heme oxygenase 1 | 5 H+ + 3 o2 + 3 NADPH + protoheme c34h30fen4o4 -> 3 h2o + 3 NADP+ + carbon monoxide + biliverdin cytosol + iron (fe2+) | cytosol | 1.14.99.3 | Hmox1 or Hmox2 | -
Nad(p)h biliverdin reductase | H+ + NADPH + biliverdin cytosol -> NADP+ + bilirubin cytosol | cytosol | 1.3.1.24 | Blvrb or Blvra | -
Nadh biliverdin reductase | H+ + NADH + biliverdin cytosol -> NAD+ + bilirubin cytosol | cytosol | 1.3.1.24 | Blvrb or Blvra | -
porphobilinogen synthase | 2 5-amino-4-oxopentanoate -> H+ + 2 h2o + porphobilinogen | cytosol | 4.2.1.24 | Alad | -
hydroxymethylbilane synthase | h2o + 4 porphobilinogen -> 4 ammonium + hydroxymethylbilane | cytosol | 2.5.1.61, 4.3.1.8 | Hmbs | -
uroporphyrinogen-III synthase | hydroxymethylbilane -> h2o + uroporphyrinogen iii | cytosol | 4.2.1.75 | Uros | -
uroporphyrinogen decarboxylase (uroporphyrinogen III) | 4 H+ + uroporphyrinogen iii -> 4 co2 + coproporphyrinogen iii | cytosol | 4.1.1.37 | Urod | -
coproporphyrinogen oxidase (O2 required) | 2 H+ + o2 + coproporphyrinogen iii -> 2 h2o + 2 co2 + protoporphyrinogen ix | cytosol | 1.3.3.3 | Cpox | -
protoporphyrinogen IX mitochondrial transport | protoporphyrinogen ix [cytosol] <-> protoporphyrinogen ix [mitochondrion] | several | - | Tmem14c | -
protoporphyrinogen oxidase, mitochondrial | 3 o2 + 2 protoporphyrinogen ix -> 6 h2o + 2 protoporphyrin | mitochondrion | 1.3.3.4 | Ppox | -
Ferrochelatase, mitochondrial | iron (fe2+) + protoporphyrin -> 2 H+ + protoheme c34h30fen4o4 | mitochondrion | 4.99.1.1 | Fech | -

Genes: Slc25a38, Blvrb, Blvra, Cpox, Fech, Hmbs, Hmox1, Hmox2, Alad, Tmem14c, Ppox, Uros, Urod